SRR9222461.asm1 (Gibbons-Lab/2021_microbiome_course_data): Oxidative Phosphorylation
Organism: an organism or community that the file does not name
14 reactions and 14 genes.
The model file names no subsystems; reactions are grouped by the subsystem or pathway that their identifiers have in BiGG, VMH, KEGG or MetaCyc, so a group may be only a fragment of its pathway.

1. ATP synthase (four protons for one ATP) (periplasm) (ATPS4rpp), EC 3.6.3.14
   ADP [cytosol] + 4 H+ [periplasm] + Phosphate [cytosol] <=> ATP [cytosol] + H2O [cytosol] + 3 H+ [cytosol]
   Genes: (k141_15_70 and k141_15_71 and k141_15_72) or (k141_15_71 and k141_15_72 and k141_31_76)

2. Cytochrome c oxidase aa3  2 protons1 electron    periplasm (CYTCAA3pp)
   2 Ferrocytochrome c C42H53FeN8O6S2 [cytosol] + 2 H+ [cytosol] + 0.5 O2 [cytosol] => 2 Ferricytochrome c C42H52FeN8O6S2 [cytosol] + H2O [cytosol] + 2 H+ [periplasm]

3. L-Lactate dehydrogenase (ubiquinone) (L_LACD2), EC 1.1.2.3
   L-Lactate + Ubiquinone-8 => Pyruvate + Ubiquinol-8  (cytosol)
   Genes: k141_80_19

4. Nitrate reductase (Ubiquinol-8) (NO3R1)
   2 H+ [cytosol] + Nitrate [cytosol] + Ubiquinol-8 [cytosol] => H2O [cytosol] + 2 H+ [extracellular space] + Nitrite [cytosol] + Ubiquinone-8 [cytosol]

5. Nitrite Reductase (NADH) (NTRIR2x), EC 1.7.1.15, 1.7.1.4
   5 H+ + 3 NADH + Nitrite => 2 H2O + 3 NAD+ + Ammonium  (cytosol)
   Genes: k141_24_37

6. Polyphosphate kinase (PPK)
   ATP + Phosphate => ADP + Diphosphate  (cytosol)
   Genes: k141_121_34

7. Polyphosphate kinase (PPK2)
   ATP + Diphosphate => ADP + Inorganic triphosphate  (cytosol)
   Genes: k141_121_34

8. Succinate dehyrdogenase (SUCD4)
   FADH2 + Ubiquinone-8 => FAD + Ubiquinol-8  (cytosol)
   Genes: k141_146_10 or k141_77_116

9. Succinate dehydrogenase (irreversible) (SUCDi)
   Ubiquinone-8 + Succinate => Fumarate + Ubiquinol-8  (cytosol)
   Genes: k141_146_10

10. Tetrathionate Dehydrogenase ubiquinone 8  periplasm (TETDHpp3)
   Ubiquinol-8 [cytosol] + Tetrathionate [periplasm] => 2 H+ [periplasm] + Ubiquinone-8 [cytosol] + 2 Thiosulfate [periplasm]

11. Thioredoxin reductase (NADPH) (TRDR), EC 1.6.4.5, 1.8.1.9
   H+ + NADPH + Oxidized thioredoxin => NADP+ + Reduced thioredoxin  (cytosol)
   Genes: k141_122_11 or k141_129_14 or k141_59_8 or (k141_129_14 and k141_59_8) or (k141_129_14 and k141_24_37 and k141_59_8)

12. Cytochrome oxidase bd (menaquinol-8: 2 protons) (periplasm) (CYTBD2pp)
   2 H+ [cytosol] + Menaquinol 8 [cytosol] + 0.5 O2 [cytosol] => H2O [cytosol] + 2 H+ [periplasm] + Menaquinone 8 [cytosol]
   Genes: k141_130_117

13. L-Lactate dehydrogenase (menaquinone) (L_LACD3), EC 1.1.2.3
   L-Lactate + Menaquinone 8 => Menaquinol 8 + Pyruvate  (cytosol)
   Genes: k141_80_19

14. NADPH Quinone Reductase (Menaquinone-8) (NADPHQR3)
   H+ + Menaquinone 8 + NADPH => Menaquinol 8 + NADP+  (cytosol)
   Genes: k141_22_27

Genes: k141_15_70, k141_15_71, k141_15_72, k141_31_76, k141_130_117, k141_80_19, k141_22_27, k141_24_37, k141_121_34, k141_146_10, k141_77_116, k141_122_11, k141_129_14, k141_59_8